A KEGG organism pathway
Organism: Thalassospira sp. A40-3 (Prokaryotes > Bacteria > Alphaproteobacteria > Thalassospira)
Genes are placed on KEGG's reference pathway by orthology. The organism may not use every step.
Only part of this genome's gene assignments is listed here.

[Reactions]
* Anthranilate => Anthraniloyl-CoA. ATP + Anthranilate + CoA <=> AMP + Diphosphate + Anthraniloyl-CoA (R00982, EC 6.2.1.32). Catalysed by 2-aminobenzoate-CoA ligase: IT893_13430.
* Anthraniloyl-CoA => 2-Amino-5-oxocyclohex-1-enecarbonyl-CoA. Anthraniloyl-CoA + Oxygen + 2 NADH + 2 H+ <=> 2-Amino-5-oxocyclohex-1-enecarbonyl-CoA + H2O + 2 NAD+ (R03998, EC 1.14.13.40). Catalysed by anthraniloyl-CoA monooxygenase: IT893_13455.
* Anthraniloyl-CoA => 2-Amino-5-oxocyclohex-1-enecarbonyl-CoA. Anthraniloyl-CoA + Oxygen + 2 NADPH + 2 H+ <=> 2-Amino-5-oxocyclohex-1-enecarbonyl-CoA + H2O + 2 NADP+ (R03999, EC 1.14.13.40). Catalysed by anthraniloyl-CoA monooxygenase: IT893_13455.
* Benzoyl phosphate => Benzoate. Benzoyl phosphate + H2O <=> Benzoate + Orthophosphate (R01421, EC 3.6.1.7). Catalysed by acylphosphatase: IT893_12045.
* Vanillate => 3,4-Dihydroxybenzoate. Vanillate + Oxygen + NADH + H+ <=> 3,4-Dihydroxybenzoate + NAD+ + H2O + Formaldehyde (R05274, EC 1.14.13.82). Catalysed by vanillate monooxygenase: IT893_15360.
* Links Ferulate and Feruloyl-CoA. Ferulate + CoA + ATP <=> Feruloyl-CoA + Products of ATP breakdown (R05744, EC 6.2.1.34). Catalysed by trans-feruloyl-CoA synthase: IT893_02225.
* Phenol => 4-Hydroxybenzoate. 4-Hydroxybenzoate <=> Phenol + CO2 (R01238, EC 4.1.1.61). Catalysed by flavin prenyltransferase: IT893_13575.
* Crotonoyl-CoA => (S)-3-Hydroxybutanoyl-CoA. (S)-3-Hydroxybutanoyl-CoA <=> Crotonoyl-CoA + H2O (R03026, EC 4.2.1.17). Catalysed by enoyl-CoA hydratase: IT893_20095.
* Benzamide => Benzoate. Benzamide + H2O <=> Benzoate + Ammonia (R05590, EC 3.5.1.4). Catalysed by amidase: IT893_00070.

Name of this pathway: Aminobenzoate degradation - Thalassospira sp. A40-3
KEGG pathway thai00627
Class: Metabolism > Xenobiotics biodegradation and metabolism
